Fructose and mannose metabolism in Anaerolinea thermophila UNI-1
Subsystem of KBase model GCF_000199675.1, a genome-scale metabolic model of Anaerolinea thermophila UNI-1. It holds 5 reactions and 4 genes.
The model file names no subsystems; reactions are grouped by the subsystem or pathway that their identifiers have in BiGG, VMH, KEGG or MetaCyc, so a group may be only a fragment of its pathway.

1. D-Fructose 1-phosphate D-glyceraldehyde-3-phosphate-lyase, EC 4.1.2.13
   D-fructose-1-phosphate <=> Glycerone-phosphate + D-Glyceraldehyde  (cytosol)
   Genes: ANT_RS05810

2. D-Mannose 6-phosphate 1,6-phosphomutase, EC 5.4.2.8
   D-mannose-6-phosphate <=> D-Mannose1-phosphate  (cytosol)
   Genes: ANT_RS08550

3. GTP:alpha-D-mannose-1-phosphate guanylyltransferase, EC 2.7.7.13
   GTP + D-Mannose1-phosphate <=> PPi + GDP-mannose  (cytosol)
   Genes: ANT_RS08550

4. GDP-mannose 4,6-hydro-lyase (GDP-4-dehydro-6-deoxy-D-mannose-forming), EC 4.2.1.47
   GDP-mannose => H2O + GDP-4-dehydro-D-rhamnose  (cytosol)
   Genes: ANT_RS04975

5. GDP:D-mannose-1-phosphate guanylyltransferase, EC 2.7.7.22
   GDP + D-Mannose1-phosphate <=> Phosphate + GDP-mannose  (cytosol)
   Genes: ANT_RS08010